Metabolic pathways - Streptomyces cyaneogriseus (part 3 of 8)
KEGG pathway scw01100
Organism: Streptomyces cyaneogriseus (Prokaryotes > Bacteria > Actinomycetota > Streptomyces)
Genes are placed on KEGG's reference pathway by orthology. The organism may not use every step.

Lipoic acid biosynthesis, plants and bacteria, octanoyl-ACP => dihydrolipoyl-E2/H (module M00881, complete in this genome)
(4) [Glycine cleavage system H]-N6-octanoyl-L-lysine <=> Dihydrolipoylprotein. [Glycine cleavage system H]-N6-octanoyl-L-lysine + [Fe-S] cluster scaffold protein carrying a [4Fe-4S]2+ cluster + 2 S-Adenosyl-L-methionine + 2 Reduced [2Fe-2S] ferredoxin + 8 H+ <=> Dihydrolipoylprotein + [Fe-S] cluster scaffold protein + 2 Hydrogen sulfide + 4 Fe2+ + 2 L-Methionine + 2 5'-Deoxyadenosine + 2 Oxidized [2Fe-2S] ferredoxin (R12424, EC 2.8.1.8). Catalysed by lipoyl synthase: TU94_09545.

Proline metabolism (module M00972, complete in this genome)
(1) L-Ornithine <=> L-Glutamate 5-semialdehyde. L-Ornithine + 2-Oxoglutarate <=> L-Glutamate 5-semialdehyde + L-Glutamate (R00667, EC 2.6.1.13). Catalysed by ornithine--oxo-acid transaminase: rocD (TU94_04835), TU94_29110.
(2) L-Glutamate 5-semialdehyde <=> (S)-1-Pyrroline-5-carboxylate. L-Glutamate 5-semialdehyde <=> (S)-1-Pyrroline-5-carboxylate + H2O (R03314). Non-enzymatic.
(3) (S)-1-Pyrroline-5-carboxylate <=> L-Proline. L-Proline + NAD+ <=> (S)-1-Pyrroline-5-carboxylate + NADH + H+ (R01248, EC 1.5.1.2). Catalysed by pyrroline-5-carboxylate reductase: TU94_14660. Alternatively: L-Proline + NADP+ <=> (S)-1-Pyrroline-5-carboxylate + NADPH + H+ (R01251, EC 1.5.1.2). Catalysed by pyrroline-5-carboxylate reductase: TU94_14660.
(4) L-Proline <=> (S)-1-Pyrroline-5-carboxylate. L-Proline + Quinone <=> (S)-1-Pyrroline-5-carboxylate + Hydroquinone (R01253, EC 1.5.5.2). Catalysed by proline dehydrogenase: TU94_23295.

Serine biosynthesis, glycerate-3P => serine (module M00020, complete in this genome)
(1) 3-Phospho-D-glycerate <=> 3-Phosphonooxypyruvate. 3-Phospho-D-glycerate + NAD+ <=> 3-Phosphonooxypyruvate + NADH + H+ (R01513, EC 1.1.1.95). Catalysed by D-3-phosphoglycerate dehydrogenase / 2-oxoglutarate reductase: TU94_23255.
(2) 3-Phosphonooxypyruvate <=> O-Phospho-L-serine. O-Phospho-L-serine + 2-Oxoglutarate <=> 3-Phosphonooxypyruvate + L-Glutamate (R04173, EC 2.6.1.52). Catalysed by phosphoserine aminotransferase: TU94_14635.
(3) O-Phospho-L-serine <=> L-Serine. O-Phospho-L-serine + H2O <=> L-Serine + Orthophosphate (R00582, EC 3.1.3.3). Catalysed by phosphoserine phosphatase: TU94_07630.

C10-C20 isoprenoid biosynthesis, bacteria (module M00364, complete in this genome)
(1) Dimethylallyl diphosphate + Isopentenyl diphosphate <=> Geranyl diphosphate. Dimethylallyl diphosphate + Isopentenyl diphosphate <=> Diphosphate + Geranyl diphosphate (R01658, EC 2.5.1.1). Catalysed by geranylgeranyl diphosphate synthase, type I: TU94_21915, TU94_27400, TU94_29085.
(2) Geranyl diphosphate + Isopentenyl diphosphate <=> trans,trans-Farnesyl diphosphate. Geranyl diphosphate + Isopentenyl diphosphate <=> Diphosphate + trans,trans-Farnesyl diphosphate (R02003, EC 2.5.1.10). Catalysed by geranylgeranyl diphosphate synthase, type I: TU94_21915, TU94_27400, TU94_29085.
(3) trans,trans-Farnesyl diphosphate + Isopentenyl diphosphate <=> Geranylgeranyl diphosphate. trans,trans-Farnesyl diphosphate + Isopentenyl diphosphate <=> Diphosphate + Geranylgeranyl diphosphate (R02061, EC 2.5.1.29). Catalysed by geranylgeranyl diphosphate synthase, type I: TU94_21915, TU94_27400, TU94_29085.

Proline biosynthesis, glutamate => proline (module M00015, complete in this genome)
(1) L-Glutamate <=> L-Glutamyl 5-phosphate. ATP + L-Glutamate <=> ADP + L-Glutamyl 5-phosphate (R00239, EC 2.7.2.11). Catalysed by glutamate 5-kinase: TU94_11200.
(2) L-Glutamyl 5-phosphate <=> L-Glutamate 5-semialdehyde. L-Glutamate 5-semialdehyde + Orthophosphate + NADP+ <=> L-Glutamyl 5-phosphate + NADPH + H+ (R03313, EC 1.2.1.41). Catalysed by glutamate-5-semialdehyde dehydrogenase: TU94_11190.
(3) L-Glutamate 5-semialdehyde <=> (S)-1-Pyrroline-5-carboxylate. L-Glutamate 5-semialdehyde <=> (S)-1-Pyrroline-5-carboxylate + H2O (R03314). Non-enzymatic.
(4) (S)-1-Pyrroline-5-carboxylate <=> L-Proline. Reaction R01251 (TU94_14660), as in step 3 of module M00972.

Dissimilatory nitrate reduction, nitrate => ammonia (module M00530, complete in this genome)
(1) Nitrate <=> Nitrite. Nitrite + Acceptor + H2O <=> Nitrate + Reduced acceptor (R00798, EC 1.7.99.-). Catalysed by assimilatory nitrate reductase electron transfer subunit: TU94_10710; nitrate reductase / nitrite oxidoreductase, alpha subunit: TU94_27755; nitrate reductase / nitrite oxidoreductase, beta subunit: narY (TU94_27750); assimilatory nitrate reductase catalytic subunit: TU94_10670; nitrate reductase gamma subunit: TU94_27740. Alternatively: Nitrate + Hydroquinone <=> Nitrite + Quinone + H2O (R09497, EC 1.7.5.1). Catalysed by nitrate reductase / nitrite oxidoreductase, alpha subunit: TU94_27755; nitrate reductase / nitrite oxidoreductase, beta subunit: narY; nitrate reductase gamma subunit: TU94_27740.
(2) Nitrite <=> Ammonia. Ammonia + 3 NAD+ + 2 H2O <=> Nitrite + 3 NADH + 3 H+ (R00787, EC 1.7.1.15). Catalysed by nitrite reductase (NADH) large subunit: TU94_10715; nitrite reductase (NADH) small subunit: TU94_10720.

Pyruvate oxidation, pyruvate => acetyl-CoA (module M00307, complete in this genome)
(1) Pyruvate + Thiamin diphosphate => 2-(alpha-Hydroxyethyl)thiamine diphosphate. Pyruvate + Thiamin diphosphate <=> 2-(alpha-Hydroxyethyl)thiamine diphosphate + CO2 (R00014, EC 1.2.4.1, 2.2.1.6). Catalysed by pyruvate dehydrogenase E1 component: TU94_09500, TU94_10245; acetolactate synthase I/II/III large subunit: TU94_12090, TU94_23240; acetolactate synthase I/III small subunit: TU94_23245.
(2) 2-(alpha-Hydroxyethyl)thiamine diphosphate + Enzyme N6-(lipoyl)lysine <=> [Dihydrolipoyllysine-residue acetyltransferase] S-acetyldihydrolipoyllysine + Thiamin diphosphate (R03270, EC 1.2.4.1). Catalysed by pyruvate dehydrogenase E1 component: TU94_09500, TU94_10245.
(3) [Dihydrolipoyllysine-residue acetyltransferase] S-acetyldihydrolipoyllysine => Acetyl-CoA + Enzyme N6-(dihydrolipoyl)lysine. Acetyl-CoA + Enzyme N6-(dihydrolipoyl)lysine <=> CoA + [Dihydrolipoyllysine-residue acetyltransferase] S-acetyldihydrolipoyllysine (R02569, EC 2.3.1.12). Catalysed by pyruvate dehydrogenase E2 component (dihydrolipoyllysine-residue acetyltransferase): TU94_09490.
- Alternative to steps 1-3: Pyruvate <=> Acetyl-CoA. Pyruvate + CoA + NAD+ <=> Acetyl-CoA + CO2 + NADH + H+ (R00209, EC 1.2.1.104). Catalysed by pyruvate dehydrogenase E1 component: TU94_09500, TU94_10245; dihydrolipoyl dehydrogenase: TU94_09485, TU94_26040; pyruvate dehydrogenase E2 component (dihydrolipoyllysine-residue acetyltransferase): TU94_09490. Alternatively: 2 Reduced ferredoxin + Acetyl-CoA + CO2 + 2 H+ <=> 2 Oxidized ferredoxin + Pyruvate + CoA (R01196, EC 1.2.7.11). Catalysed by 2-oxoglutarate/2-oxoacid ferredoxin oxidoreductase subunit alpha: TU94_19215; 2-oxoglutarate/2-oxoacid ferredoxin oxidoreductase subunit beta: TU94_19210.
(4) Enzyme N6-(dihydrolipoyl)lysine <=> Enzyme N6-(lipoyl)lysine. Reaction R07618 (TU94_09485, TU94_26040), as in step 6 of module M00009.

Phosphatidylethanolamine (PE) biosynthesis, PA => PS => PE (module M00093, complete in this genome)
(1) Phosphatidate <=> CDP-diacylglycerol. CTP + Phosphatidate <=> Diphosphate + CDP-diacylglycerol (R01799, EC 2.7.7.41). Catalysed by phosphatidate cytidylyltransferase: TU94_23785, TU94_26265.
(2) CDP-diacylglycerol <=> Phosphatidylserine. CDP-diacylglycerol + L-Serine <=> CMP + Phosphatidylserine (R01800, EC 2.7.8.8). Catalysed by CDP-diacylglycerol---serine O-phosphatidyltransferase: TU94_27445.
(3) Phosphatidylserine <=> Phosphatidylethanolamine. Phosphatidylserine <=> Phosphatidylethanolamine + CO2 (R02055, EC 4.1.1.65). Catalysed by phosphatidylserine decarboxylase: TU94_27450.

GDP-Man biosynthesis, Fru-6P => GDP-Man (module M01000, complete in this genome)
(1) D-Fructose 6-phosphate <=> D-Mannose 6-phosphate. D-Mannose 6-phosphate <=> D-Fructose 6-phosphate (R00772, EC 5.3.1.8). Catalysed by mannose-6-phosphate isomerase: TU94_13210, TU94_27035.
(2) D-Mannose 6-phosphate <=> D-Mannose 1-phosphate (R01818, EC 5.4.2.8). Catalysed by phosphomannomutase: manB (TU94_13220), TU94_20570; mannose-1-phosphate guanylyltransferase / phosphomannomutase: TU94_05675.
(3) D-Mannose 1-phosphate <=> GDP-mannose. GTP + D-Mannose 1-phosphate <=> Diphosphate + GDP-mannose (R00885, EC 2.7.7.13). Catalysed by mannose-1-phosphate guanylyltransferase: TU94_13275; mannose-1-phosphate guanylyltransferase / phosphomannomutase: TU94_05675.

Cysteine biosynthesis, homocysteine + serine => cysteine (module M00338, complete in this genome)
(1) L-Serine + L-Homocysteine <=> L-Cystathionine. L-Serine + L-Homocysteine <=> L-Cystathionine + H2O (R01290, EC 4.2.1.22). Catalysed by cystathionine beta-synthase: TU94_13480.
(2) L-Cystathionine <=> L-Cysteine. L-Cystathionine + H2O <=> L-Cysteine + Ammonia + 2-Oxobutanoate (R01001, EC 4.4.1.1). Catalysed by cystathionine gamma-lyase: TU94_16700.

Phosphate acetyltransferase-acetate kinase pathway, acetyl-CoA => acetate (module M00579, complete in this genome)
(1) Acetyl-CoA <=> Acetyl phosphate. Acetyl-CoA + Orthophosphate <=> CoA + Acetyl phosphate (R00230, EC 2.3.1.8). Catalysed by phosphate acetyltransferase: TU94_22800.
(2) Acetyl phosphate <=> Acetate. ATP + Acetate <=> ADP + Acetyl phosphate (R00315, EC 2.7.2.1). Catalysed by acetate kinase: TU94_22795.

Cobalamin biosynthesis, anaerobic, uroporphyrinogen III => sirohydrochlorin => cobyrinate a,c-diamide (module M00924, partly present)
(1) Uroporphyrinogen III <=> Precorrin 2. Reaction R03194 (TU94_06470, TU94_18650), as in step 6 of module M00846.
(2) Precorrin 2 <=> Sirohydrochlorin. Reaction R03947 (TU94_06470), as in step 7 of module M00846.
(3) Sirohydrochlorin <=> Cobalt-sirohydrochlorin. Sirohydrochlorin + Cobalt ion <=> Cobalt-sirohydrochlorin + 2 H+ (R05807, EC 4.99.1.3). Catalysed by sirohydrochlorin cobaltochelatase: TU94_07890.
(4) Cobalt-sirohydrochlorin <=> Cobalt-factor III. Cobalt-sirohydrochlorin + S-Adenosyl-L-methionine <=> Cobalt-factor III + S-Adenosyl-L-homocysteine (R05808, EC 2.1.1.151). Catalysed by precorrin-2/cobalt-factor-2 C20-methyltransferase: TU94_07865.
(5) Cobalt-factor III <=> Cobalt-precorrin 4. S-Adenosyl-L-methionine + Cobalt-factor III + Reduced acceptor <=> S-Adenosyl-L-homocysteine + Cobalt-precorrin 4 + Acceptor (R11580, EC 2.1.1.272). Catalysed by cobalt-precorrin 5A hydrolase / cobalt-factor III methyltransferase / precorrin-3B C17-methyltransferase: TU94_07885.
(6) Cobalt-precorrin 4 <=> Cobalt-precorrin 5A. Cobalt-precorrin 4 + S-Adenosyl-L-methionine <=> Cobalt-precorrin 5A + S-Adenosyl-L-homocysteine (R05810, EC 2.1.1.271). Catalysed by precorrin-4/cobalt-precorrin-4 C11-methyltransferase: TU94_07875.
(7) Cobalt-precorrin 5A <=> Cobalt-precorrin 5B. Cobalt-precorrin 5A + H2O <=> Cobalt-precorrin 5B + Acetaldehyde (R07772, EC 3.7.1.12). Catalysed by cobalt-precorrin 5A hydrolase / cobalt-factor III methyltransferase / precorrin-3B C17-methyltransferase: TU94_07885.
(8) Cobalt-precorrin 5B <=> Cobalt-precorrin 6. Cobalt-precorrin 5B + S-Adenosyl-L-methionine <=> Cobalt-precorrin 6 + S-Adenosyl-L-homocysteine (R07773, EC 2.1.1.195). Catalysed by cobalt-precorrin-5B (C1)-methyltransferase: TU94_30100.
(9) Cobalt-precorrin 6 <=> Cobalt-dihydro-precorrin 6. Cobalt-precorrin 6 + NADH + H+ <=> Cobalt-dihydro-precorrin 6 + NAD+ (R05812, EC 1.3.1.106). Catalysed by precorrin-6A/cobalt-precorrin-6A reductase: TU94_30105.
(10) Cobalt-dihydro-precorrin 6 <=> Cobalt-precorrin 7. Cobalt-dihydro-precorrin 6 + S-Adenosyl-L-methionine <=> Cobalt-precorrin 7 + S-Adenosyl-L-homocysteine + CO2 (R07774, EC 2.1.1.196). Catalysed by precorrin-6B C5,15-methyltransferase / cobalt-precorrin-6B C5,C15-methyltransferase: TU94_06480, TU94_07880.
(11) Cobalt-precorrin 7 <=> Cobalt-precorrin 8. Cobalt-precorrin 7 + S-Adenosyl-L-methionine <=> Cobalt-precorrin 8 + S-Adenosyl-L-homocysteine (R07775, EC 2.1.1.289). Catalysed by precorrin-6B C5,15-methyltransferase / cobalt-precorrin-6B C5,C15-methyltransferase: TU94_06480, TU94_07880.
(12) Cobalt-precorrin 8 <=> Cobyrinate (R05814, EC 5.4.99.60). Catalysed by precorrin-8X/cobalt-precorrin-8 methylmutase: cobH (TU94_30110).
(13) Cobyrinate <=> Cob(II)yrinate a,c diamide. Cobyrinate + 2 L-Glutamine + 2 ATP + 2 H2O <=> Cob(II)yrinate a,c diamide + 2 L-Glutamate + 2 ADP + 2 Orthophosphate (R05815, EC 6.3.5.11). Catalysed by cobyrinic acid a,c-diamide synthase: TU94_07860.

Reductive citrate cycle (Arnon-Buchanan cycle) (module M00173, partly present)
(1) Acetyl-CoA <=> Pyruvate. Reaction R01196 (TU94_19215, TU94_19210), as in the alternative to steps 1-3 of module M00307.
(2) Pyruvate <=> Phosphoenolpyruvate. ATP + Pyruvate + Orthophosphate <=> AMP + Phosphoenolpyruvate + Diphosphate (R00206, EC 2.7.9.1). Catalysed by pyruvate, orthophosphate dikinase: TU94_10770.
(3) Phosphoenolpyruvate <=> Oxaloacetate. Orthophosphate + Oxaloacetate <=> H2O + Phosphoenolpyruvate + CO2 (R00345, EC 4.1.1.31). Catalysed by phosphoenolpyruvate carboxylase: TU94_13720.
(4) Oxaloacetate <=> (S)-Malate. Reaction R00342 (TU94_20055), as in step 10 of module M00009.
(5) (S)-Malate <=> Fumarate. Reaction R01082 (TU94_21040, aspA), as in step 9 of module M00009.
(6) Fumarate <=> Succinate. Reaction R02164 (TU94_20290, sdhA, TU94_20285, TU94_21195, TU94_30375, TU94_20300, TU94_30365, TU94_20295), as in step 8 of module M00009.
(7) Succinate <=> Succinyl-CoA. Reaction R00405 (TU94_19995, TU94_19990), as in step 7 of module M00009.
(8) Succinyl-CoA <=> 2-Oxoglutarate. Reaction R01197 (TU94_19215, TU94_19210), as in the alternative to steps 4-5 of module M00009.
(9) 2-Oxoglutarate <=> Isocitrate. Reaction R00267 (TU94_29890), as in step 3 of module M00009.
(10) Isocitrate <=> cis-Aconitate. Reaction R01900 (acnA), as in step 2 of module M00009.
(11) cis-Aconitate <=> Citrate. Reaction R01325 (acnA), as in step 2 of module M00009.
(12) Citrate <=> (3S)-Citryl-CoA. Reaction R01322. No gene is listed for this step.
(13) (3S)-Citryl-CoA <=> Oxaloacetate + Acetyl-CoA. Reaction R00354. No gene is listed for this step.

Tetrahydrofolate biosynthesis, GTP => THF (module M00126, partly present)
(1) GTP <=> Formamidopyrimidine nucleoside triphosphate. GTP + H2O <=> Formamidopyrimidine nucleoside triphosphate (R00428, EC 3.5.4.16). Catalysed by GTP cyclohydrolase IA: TU94_14920.
(2) Formamidopyrimidine nucleoside triphosphate <=> 2,5-Diaminopyrimidine nucleoside triphosphate. Formamidopyrimidine nucleoside triphosphate + H2O <=> 2,5-Diaminopyrimidine nucleoside triphosphate + Formate (R05046, EC 3.5.4.16). Catalysed by GTP cyclohydrolase IA: TU94_14920.
(3) 2,5-Diaminopyrimidine nucleoside triphosphate <=> 2,5-Diamino-6-(5'-triphosphoryl-3',4'-trihydroxy-2'-oxopentyl)-amino-4-oxopyrimidine (R05048, EC 3.5.4.16). Catalysed by GTP cyclohydrolase IA: TU94_14920.
(4) 2,5-Diamino-6-(5'-triphosphoryl-3',4'-trihydroxy-2'-oxopentyl)-amino-4-oxopyrimidine <=> 7,8-Dihydroneopterin 3'-triphosphate. 7,8-Dihydroneopterin 3'-triphosphate + H2O <=> 2,5-Diamino-6-(5'-triphosphoryl-3',4'-trihydroxy-2'-oxopentyl)-amino-4-oxopyrimidine (R04639, EC 3.5.4.16). Catalysed by GTP cyclohydrolase IA: TU94_14920.
(5) 7,8-Dihydroneopterin 3'-triphosphate <=> Dihydroneopterin phosphate. Reaction R04638. No gene is listed for this step.
(6) Dihydroneopterin phosphate <=> 7,8-Dihydroneopterin. Reaction R04621. No gene is listed for this step.
- Alternative to steps 5-6: 7,8-Dihydroneopterin 3'-triphosphate <=> 7,8-Dihydroneopterin. 7,8-Dihydroneopterin 3'-triphosphate + 3 H2O <=> 7,8-Dihydroneopterin + 3 Orthophosphate (R04620, EC 3.1.3.1). Catalysed by alkaline phosphatase D: TU94_05185, TU94_08920, TU94_09895, TU94_31045.
(7) 7,8-Dihydroneopterin <=> 6-(Hydroxymethyl)-7,8-dihydropterin. 7,8-Dihydroneopterin <=> Glycolaldehyde + 6-(Hydroxymethyl)-7,8-dihydropterin (R03504, EC 4.1.2.25). Catalysed by 7,8-dihydroneopterin aldolase/epimerase/oxygenase: TU94_14905.
(8) 6-(Hydroxymethyl)-7,8-dihydropterin <=> 6-Hydroxymethyl-7,8-dihydropterin diphosphate. ATP + 6-(Hydroxymethyl)-7,8-dihydropterin <=> AMP + 6-Hydroxymethyl-7,8-dihydropterin diphosphate (R03503, EC 2.7.6.3). Catalysed by 2-amino-4-hydroxy-6-hydroxymethyldihydropteridine diphosphokinase: TU94_14910.
(9) From the product of step 7: 6-(Hydroxymethyl)-7,8-dihydropterin <=> Dihydropteroate. 6-(Hydroxymethyl)-7,8-dihydropterin + 4-Aminobenzoate <=> Dihydropteroate + H2O (R03066, EC 2.5.1.15). Catalysed by dihydropteroate synthase: TU94_14895, TU94_21340.
(10) From the product of step 8: 6-Hydroxymethyl-7,8-dihydropterin diphosphate <=> Dihydropteroate. 6-Hydroxymethyl-7,8-dihydropterin diphosphate + 4-Aminobenzoate <=> Diphosphate + Dihydropteroate (R03067, EC 2.5.1.15). Catalysed by dihydropteroate synthase: TU94_14895, TU94_21340.
(11) Dihydropteroate <=> Dihydrofolate. ATP + Dihydropteroate + L-Glutamate <=> ADP + Orthophosphate + Dihydrofolate (R02237, EC 6.3.2.12, 6.3.2.17). Catalysed by dihydrofolate synthase / folylpolyglutamate synthase: TU94_11305.
(12) Dihydrofolate <=> Tetrahydrofolate. Reaction R00936 or R00939. No gene is listed for this step.

Cobalamin biosynthesis, aerobic, uroporphyrinogen III => precorrin 2 => cobyrinate a,c-diamide (module M00925, partly present)
(1) Uroporphyrinogen III <=> Precorrin 2. Reaction R03194 (TU94_06470, TU94_18650), as in step 6 of module M00846.
(2) Precorrin 2 <=> Precorrin 3A. S-Adenosyl-L-methionine + Precorrin 2 <=> S-Adenosyl-L-homocysteine + Precorrin 3A + H+ (R03948, EC 2.1.1.130). Catalysed by precorrin-2/cobalt-factor-2 C20-methyltransferase: TU94_07865.
(3) Precorrin 3A <=> Precorrin 3B. Reaction R05217. No gene is listed for this step.
(4) Precorrin 3B <=> Precorrin 4. S-Adenosyl-L-methionine + Precorrin 3B <=> S-Adenosyl-L-homocysteine + Precorrin 4 (R05180, EC 2.1.1.131). Catalysed by cobalt-precorrin 5A hydrolase / cobalt-factor III methyltransferase / precorrin-3B C17-methyltransferase: TU94_07885.
(5) Precorrin 4 <=> Precorrin 5. S-Adenosyl-L-methionine + Precorrin 4 <=> S-Adenosyl-L-homocysteine + Precorrin 5 (R05181, EC 2.1.1.133). Catalysed by precorrin-4/cobalt-precorrin-4 C11-methyltransferase: TU94_07875.
(6) Precorrin 5 <=> Precorrin 6X. Precorrin 6X + Acetate + S-Adenosyl-L-homocysteine <=> Precorrin 5 + S-Adenosyl-L-methionine + H2O (R05219, EC 2.1.1.152). Catalysed by precorrin-6A synthase: TU94_29510.
(7) Precorrin 6X <=> Precorrin 6Y. Precorrin 6Y + NADP+ <=> Precorrin 6X + NADPH + H+ (R05150, EC 1.3.1.54). Catalysed by precorrin-6A/cobalt-precorrin-6A reductase: TU94_30105.
(8) Precorrin 6Y <=> Precorrin 8X. 2 S-Adenosyl-L-methionine + Precorrin 6Y <=> 2 S-Adenosyl-L-homocysteine + Precorrin 8X + CO2 (R05149, EC 2.1.1.132). Catalysed by precorrin-6B C5,15-methyltransferase / cobalt-precorrin-6B C5,C15-methyltransferase: TU94_06480, TU94_07880.
(9) Precorrin 8X <=> Hydrogenobyrinate (R05177, EC 5.4.99.61). Catalysed by precorrin-8X/cobalt-precorrin-8 methylmutase: cobH.
(10) Hydrogenobyrinate <=> Hydrogenobyrinate a,c diamide. Hydrogenobyrinate + 2 L-Glutamine + 2 ATP + 2 H2O <=> Hydrogenobyrinate a,c diamide + 2 Orthophosphate + 2 L-Glutamate + 2 ADP (R05224, EC 6.3.5.9). Catalysed by cobyrinic acid a,c-diamide synthase: TU94_07860.
(11) Hydrogenobyrinate a,c diamide <=> Cob(II)yrinate a,c diamide. Hydrogenobyrinate a,c diamide + Cobalt ion + ATP + H2O <=> Cob(II)yrinate a,c diamide + Orthophosphate + ADP + H+ (R05227, EC 6.6.1.2). Catalysed by cobaltochelatase CobN: cobN (TU94_07845).

Heme biosynthesis, plants and bacteria, glutamate => heme (module M00121, partly present)
(1) L-Glutamate <=> L-Glutamyl-tRNA(Glu). tRNA(Glu) + L-Glutamate + ATP <=> L-Glutamyl-tRNA(Glu) + Diphosphate + AMP (R05578, EC 6.1.1.17). Catalysed by glutamyl-tRNA synthetase: TU94_23425.
(2) L-Glutamyl-tRNA(Glu) <=> (S)-4-Amino-5-oxopentanoate. Reaction R04109 (TU94_18640), as in step 1 of module M00926.
(3) (S)-4-Amino-5-oxopentanoate <=> 5-Aminolevulinate. Reaction R02272 (TU94_18800), as in step 2 of module M00926.
(4) 5-Aminolevulinate <=> Porphobilinogen. Reaction R00036 (TU94_18700), as in step 3 of module M00926.
(5) Porphobilinogen <=> Hydroxymethylbilane. Reaction R00084 (TU94_01715, TU94_18645), as in step 4 of module M00926.
(6) Hydroxymethylbilane <=> Uroporphyrinogen III. Reaction R03165 (TU94_12880, TU94_18650), as in step 5 of module M00926.
(7) Uroporphyrinogen III <=> Coproporphyrinogen III. Reaction R03197 (TU94_25645), as in step 6 of module M00926.
(8) Coproporphyrinogen III <=> Protoporphyrinogen IX. Reaction R03220 or R06895. No gene is listed for this step.
(9) Protoporphyrinogen IX <=> Protoporphyrin. Protoporphyrinogen IX + 3 Oxygen <=> Protoporphyrin + 3 Hydrogen peroxide (R03222, EC 1.3.3.4). Catalysed by protoporphyrinogen/coproporphyrinogen III oxidase: TU94_25805.
(10) Protoporphyrin <=> Heme. Protoporphyrin + Fe2+ <=> Heme + 2 H+ (R00310, EC 4.98.1.1). Catalysed by protoporphyrin/coproporphyrin ferrochelatase: TU94_24840.

Lysine degradation, bacteria, L-lysine => glutarate => succinate/acetyl-CoA (module M00957, partly present)
(1) L-Lysine <=> 5-Aminopentanamide. L-Lysine + Oxygen <=> 5-Aminopentanamide + CO2 + H2O (R00449, EC 1.13.12.2). Catalysed by lysine 2-monooxygenase: TU94_06000.
(2) 5-Aminopentanamide <=> 5-Aminopentanoate. 5-Aminopentanamide + H2O <=> 5-Aminopentanoate + Ammonia (R02273, EC 3.5.1.30). Catalysed by 5-aminopentanamidase: TU94_06005.
(3) 5-Aminopentanoate <=> 5-Oxopentanoate. 5-Aminopentanoate + 2-Oxoglutarate <=> 5-Oxopentanoate + L-Glutamate (R02274, EC 2.6.1.48). Catalysed by 4-aminobutyrate aminotransferase / (S)-3-amino-2-methylpropionate transaminase / 5-aminovalerate transaminase: TU94_23945.
(4) 5-Oxopentanoate <=> Glutarate. 5-Oxopentanoate + NAD+ + H2O <=> Glutarate + NADH + H+ (R02401, EC 1.2.1.20). Catalysed by succinate-semialdehyde dehydrogenase / glutarate-semialdehyde dehydrogenase: TU94_04750, gabD2 (TU94_19865).
(5) Glutarate + 2-Oxoglutarate <=> (S)-2-Hydroxyglutarate + Succinate. Reaction R12216. No gene is listed for this step.
(6) (S)-2-Hydroxyglutarate <=> 2-Oxoglutarate. (S)-2-Hydroxyglutarate + Quinone <=> 2-Oxoglutarate + Hydroquinone (R12217, EC 1.1.5.13). Catalysed by (S)-2-hydroxyglutarate dehydrogenase: TU94_17570.
(7) From the product of step 4: Glutarate <=> Glutaryl-CoA. Reaction R13035. No gene is listed for this step.
(8) Glutaryl-CoA <=> Crotonoyl-CoA. Glutaryl-CoA + Electron-transferring flavoprotein <=> Crotonoyl-CoA + Reduced electron-transferring flavoprotein + CO2 (R02488, EC 1.3.8.6). Catalysed by glutaryl-CoA dehydrogenase: TU94_07360.
(9) Crotonoyl-CoA <=> (S)-3-Hydroxybutanoyl-CoA. Reaction R03026 (TU94_14545, TU94_22940, TU94_28890), as in step 26 of module M00087.
(10) (S)-3-Hydroxybutanoyl-CoA <=> Acetoacetyl-CoA. Reaction R01975 (TU94_28890), as in step 27 of module M00087.
(11) Acetoacetyl-CoA <=> Acetyl-CoA. Reaction R00238 (TU94_13490, TU94_18920, TU94_22695, TU94_28885, TU94_25625, TU94_28755, TU94_31810), as in step 28 of module M00087.

Methionine biosynthesis, aspartate => homoserine => methionine (module M00017, partly present)
(1) L-Aspartate <=> 4-Phospho-L-aspartate. Reaction R00480 (TU94_15450), as in step 1 of module M00016.
(2) 4-Phospho-L-aspartate <=> L-Aspartate 4-semialdehyde. Reaction R02291 (TU94_11450, TU94_15445), as in step 2 of module M00016.
(3) L-Aspartate 4-semialdehyde <=> L-Homoserine. Reaction R01773 (TU94_22345), as in step 3 of module M00018. Alternatively: Reaction R01775 (TU94_22345), as in step 3 of module M00018.
(4) L-Homoserine <=> O-Succinyl-L-homoserine. Reaction R01777. No gene is listed for this step.
(5) O-Succinyl-L-homoserine <=> L-Cystathionine. O-Succinyl-L-homoserine + L-Cysteine <=> L-Cystathionine + Succinate (R03260, EC 2.5.1.48). Catalysed by cystathionine gamma-synthase: TU94_20720.
(6) From the product of step 3: L-Homoserine <=> O-Phospho-L-homoserine. Reaction R01771 (TU94_22355), as in step 4 of module M00018.
(7) O-Phospho-L-homoserine <=> L-Cystathionine. Reaction R13363. No gene is listed for this step.
(8) L-Cystathionine <=> L-Homocysteine. L-Cystathionine + H2O <=> L-Homocysteine + Ammonia + Pyruvate (R01286, EC 4.4.1.13). Catalysed by cysteine-S-conjugate beta-lyase: TU94_31560.
(9) L-Homocysteine <=> L-Methionine. 5-Methyltetrahydrofolate + L-Homocysteine <=> Tetrahydrofolate + L-Methionine (R00946, EC 2.1.1.13). Catalysed by 5-methyltetrahydrofolate--homocysteine methyltransferase: TU94_06965.

Riboflavin biosynthesis, plants and bacteria, GTP => riboflavin/FMN/FAD (module M00125, partly present)
(1) GTP <=> 2,5-Diamino-6-(5-phospho-D-ribosylamino)pyrimidin-4(3H)-one. GTP + 4 H2O <=> Formate + 2,5-Diamino-6-(5-phospho-D-ribosylamino)pyrimidin-4(3H)-one + 2 Orthophosphate (R00425, EC 3.5.4.25). Catalysed by 3,4-dihydroxy 2-butanone 4-phosphate synthase / GTP cyclohydrolase II: TU94_05955.
(2) 2,5-Diamino-6-(5-phospho-D-ribosylamino)pyrimidin-4(3H)-one <=> 5-Amino-6-(5'-phosphoribosylamino)uracil. Reaction R03459. No gene is listed for this step.
(3) 5-Amino-6-(5'-phosphoribosylamino)uracil <=> 5-Amino-6-(5'-phospho-D-ribitylamino)uracil. Reaction R03458. No gene is listed for this step.
(4) 5-Amino-6-(5'-phospho-D-ribitylamino)uracil <=> 5-Amino-6-(1-D-ribitylamino)uracil. 5-Amino-6-(5'-phospho-D-ribitylamino)uracil + H2O <=> 5-Amino-6-(1-D-ribitylamino)uracil + Orthophosphate (R07280, EC 3.1.3.104). Catalysed by FMN hydrolase / 5-amino-6-(5-phospho-D-ribitylamino)uracil phosphatase: TU94_05355.
(5) New starting compound: D-Ribulose 5-phosphate <=> L-3,4-Dihydroxybutan-2-one 4-phosphate. D-Ribulose 5-phosphate <=> L-3,4-Dihydroxybutan-2-one 4-phosphate + Formate (R07281, EC 4.1.99.12). Catalysed by 3,4-dihydroxy 2-butanone 4-phosphate synthase / GTP cyclohydrolase II: TU94_05955.
(6) 5-Amino-6-(1-D-ribitylamino)uracil + L-3,4-Dihydroxybutan-2-one 4-phosphate <=> 6,7-Dimethyl-8-(D-ribityl)lumazine. 5-Amino-6-(1-D-ribitylamino)uracil + L-3,4-Dihydroxybutan-2-one 4-phosphate <=> 6,7-Dimethyl-8-(D-ribityl)lumazine + 2 H2O + Orthophosphate (R04457, EC 2.5.1.78). Catalysed by 6,7-dimethyl-8-ribityllumazine synthase: TU94_05950.
(7) 6,7-Dimethyl-8-(D-ribityl)lumazine <=> Riboflavin. 2 6,7-Dimethyl-8-(D-ribityl)lumazine <=> Riboflavin + 5-Amino-6-(1-D-ribitylamino)uracil (R00066, EC 2.5.1.9). Catalysed by riboflavin synthase: TU94_05965.
(8) Riboflavin <=> FMN. ATP + Riboflavin <=> ADP + FMN (R00549, EC 2.7.1.26). Catalysed by riboflavin kinase / FMN adenylyltransferase: TU94_24105.
(9) FMN <=> FAD. ATP + FMN <=> Diphosphate + FAD (R00161, EC 2.7.7.2). Catalysed by riboflavin kinase / FMN adenylyltransferase: TU94_24105.

Leucine degradation, leucine => acetoacetate + acetyl-CoA (module M00036, partly present)
(1) L-Leucine <=> 4-Methyl-2-oxopentanoate. L-Leucine + 2-Oxoglutarate <=> 4-Methyl-2-oxopentanoate + L-Glutamate (R01090, EC 2.6.1.42). Catalysed by branched-chain amino acid aminotransferase: TU94_06410, TU94_23320.
(2) 4-Methyl-2-oxopentanoate + Enzyme N6-(lipoyl)lysine => [Dihydrolipoyllysine-residue (2-methylpropanoyl)transferase] S-(3-methylbutanoyl)dihydrolipoyllysine. 4-Methyl-2-oxopentanoate + Thiamin diphosphate <=> 3-Methyl-1-hydroxybutyl-ThPP + CO2 (R07601, EC 1.2.4.4). Catalysed by 2-oxoisovalerate dehydrogenase E1 component subunit alpha: TU94_00730, TU94_16185, TU94_16255; 2-oxoisovalerate dehydrogenase E1 component subunit beta: TU94_00735, TU94_11545, TU94_16180, TU94_16250. Then: 3-Methyl-1-hydroxybutyl-ThPP + Enzyme N6-(lipoyl)lysine <=> [Dihydrolipoyllysine-residue (2-methylpropanoyl)transferase] S-(3-methylbutanoyl)dihydrolipoyllysine + Thiamin diphosphate (R07602, EC 1.2.4.4). Catalysed by 2-oxoisovalerate dehydrogenase E1 component subunit alpha: TU94_00730, TU94_16185, TU94_16255; 2-oxoisovalerate dehydrogenase E1 component subunit beta: TU94_00735, TU94_11545, TU94_16180, TU94_16250.
(3) [Dihydrolipoyllysine-residue (2-methylpropanoyl)transferase] S-(3-methylbutanoyl)dihydrolipoyllysine <=> 3-Methylbutanoyl-CoA + Enzyme N6-(dihydrolipoyl)lysine. 3-Methylbutanoyl-CoA + Enzyme N6-(dihydrolipoyl)lysine <=> CoA + [Dihydrolipoyllysine-residue (2-methylpropanoyl)transferase] S-(3-methylbutanoyl)dihydrolipoyllysine (R04097, EC 2.3.1.168). Catalysed by 2-oxoisovalerate dehydrogenase E2 component (dihydrolipoyl transacylase): TU94_00740, TU94_11550, TU94_16175, TU94_16245.
(4) Enzyme N6-(dihydrolipoyl)lysine <=> Enzyme N6-(lipoyl)lysine. Reaction R07618 (TU94_09485, TU94_26040), as in step 6 of module M00009.
(5) From the product of step 3: 3-Methylbutanoyl-CoA <=> 3-Methylcrotonyl-CoA. 3-Methylbutanoyl-CoA + FAD <=> 3-Methylcrotonyl-CoA + FADH2 (R04095, EC 1.3.8.7). Catalysed by acyl-CoA dehydrogenase: TU94_04295, TU94_07145, TU94_12130, TU94_25320, TU94_29995.
(6) 3-Methylcrotonyl-CoA <=> 3-Methylglutaconyl-CoA. ATP + 3-Methylcrotonyl-CoA + HCO3- <=> ADP + Orthophosphate + 3-Methylglutaconyl-CoA (R04138, EC 6.4.1.4). Catalysed by 3-methylcrotonyl-CoA carboxylase beta subunit: TU94_12140.
(7) 3-Methylglutaconyl-CoA <=> (S)-3-Hydroxy-3-methylglutaryl-CoA. Reaction R02085. No gene is listed for this step.
(8) (S)-3-Hydroxy-3-methylglutaryl-CoA <=> Acetoacetate. Reaction R01360. No gene is listed for this step.

Phenylacetate degradation, phenylaxetate => acetyl-CoA/succinyl-CoA (module M00878, partly present)
(1) Phenylacetic acid <=> Phenylacetyl-CoA. ATP + Phenylacetic acid + CoA <=> AMP + Diphosphate + Phenylacetyl-CoA (R02539, EC 6.2.1.30). Catalysed by phenylacetate-CoA ligase: TU94_02155.
(2) Phenylacetyl-CoA <=> 2-(1,2-Epoxy-1,2-dihydrophenyl)acetyl-CoA. Phenylacetyl-CoA + Oxygen + NADPH + H+ <=> 2-(1,2-Epoxy-1,2-dihydrophenyl)acetyl-CoA + H2O + NADP+ (R09838, EC 1.14.13.149). Catalysed by ring-1,2-phenylacetyl-CoA epoxidase subunit PaaA: TU94_16295; ring-1,2-phenylacetyl-CoA epoxidase subunit PaaB: paaB (TU94_16300); ring-1,2-phenylacetyl-CoA epoxidase subunit PaaC: TU94_16305; ring-1,2-phenylacetyl-CoA epoxidase subunit PaaD: TU94_16310; ring-1,2-phenylacetyl-CoA epoxidase subunit PaaE: TU94_16315.
(3) 2-(1,2-Epoxy-1,2-dihydrophenyl)acetyl-CoA <=> 2-Oxepin-2(3H)-ylideneacetyl-CoA (R09837, EC 5.3.3.18). Catalysed by 2-(1,2-epoxy-1,2-dihydrophenyl)acetyl-CoA isomerase: TU94_31805.
(4) 2-Oxepin-2(3H)-ylideneacetyl-CoA <=> 3-Oxo-5,6-dehydrosuberyl-CoA semialdehyde. Reaction R09836. No gene is listed for this step.
(5) 3-Oxo-5,6-dehydrosuberyl-CoA semialdehyde <=> 3-Oxo-5,6-dehydrosuberyl-CoA. Reaction R09820. No gene is listed for this step.
(6) 3-Oxo-5,6-dehydrosuberyl-CoA <=> 5-Carboxy-2-pentenoyl-CoA. 3-Oxo-5,6-dehydrosuberyl-CoA + CoA <=> 5-Carboxy-2-pentenoyl-CoA + Acetyl-CoA (R09839, EC 2.3.1.223). Catalysed by 2-(1,2-epoxy-1,2-dihydrophenyl)acetyl-CoA isomerase: TU94_31805.
(7) 5-Carboxy-2-pentenoyl-CoA <=> (3S)-3-Hydroxyadipyl-CoA. 5-Carboxy-2-pentenoyl-CoA + H2O <=> (3S)-3-Hydroxyadipyl-CoA (R06942, EC 4.2.1.17). Catalysed by enoyl-CoA hydratase: TU94_14545, TU94_22940; 3-hydroxyacyl-CoA dehydrogenase / enoyl-CoA hydratase / 3-hydroxybutyryl-CoA epimerase: TU94_28890.
(8) (3S)-3-Hydroxyadipyl-CoA <=> 3-Oxoadipyl-CoA. (3S)-3-Hydroxyadipyl-CoA + NAD+ <=> 3-Oxoadipyl-CoA + NADH + H+ (R06941, EC 1.1.1.157, 1.1.1.35). Catalysed by 3-hydroxybutyryl-CoA dehydrogenase: TU94_06630, TU94_16270, TU94_22525, TU94_22625, TU94_27485; 3-hydroxyacyl-CoA dehydrogenase / enoyl-CoA hydratase / 3-hydroxybutyryl-CoA epimerase: TU94_28890.
(9) 3-Oxoadipyl-CoA <=> Succinyl-CoA. Succinyl-CoA + Acetyl-CoA <=> CoA + 3-Oxoadipyl-CoA (R00829, EC 2.3.1.16). Catalysed by acetyl-CoA acyltransferase: TU94_25625, TU94_28755, TU94_31810.

Shikimate pathway, phosphoenolpyruvate + erythrose-4P => chorismate (module M00022, partly present)
(1) Phosphoenolpyruvate + D-Erythrose 4-phosphate <=> 2-Dehydro-3-deoxy-D-arabino-heptonate 7-phosphate. Phosphoenolpyruvate + D-Erythrose 4-phosphate + H2O <=> 2-Dehydro-3-deoxy-D-arabino-heptonate 7-phosphate + Orthophosphate (R01826, EC 2.5.1.54). Catalysed by 3-deoxy-7-phosphoheptulonate synthase: TU94_09175.
(2) 2-Dehydro-3-deoxy-D-arabino-heptonate 7-phosphate <=> 3-Dehydroquinate. 2-Dehydro-3-deoxy-D-arabino-heptonate 7-phosphate <=> 3-Dehydroquinate + Orthophosphate (R03083, EC 4.2.3.4). Catalysed by 3-dehydroquinate synthase: TU94_06150.
(3) 3-Dehydroquinate <=> 3-Dehydroshikimate. 3-Dehydroquinate <=> 3-Dehydroshikimate + H2O (R03084, EC 4.2.1.10). Catalysed by 3-dehydroquinate dehydratase II: TU94_08365.
(4) 3-Dehydroshikimate <=> Shikimate. Reaction R02413. No gene is listed for this step.
(5) Shikimate <=> Shikimate 3-phosphate. ATP + Shikimate <=> ADP + Shikimate 3-phosphate (R02412, EC 2.7.1.71). Catalysed by shikimate kinase: TU94_06155.
(6) Shikimate 3-phosphate <=> 5-O-(1-Carboxyvinyl)-3-phosphoshikimate. Phosphoenolpyruvate + Shikimate 3-phosphate <=> Orthophosphate + 5-O-(1-Carboxyvinyl)-3-phosphoshikimate (R03460, EC 2.5.1.19). Catalysed by 3-phosphoshikimate 1-carboxyvinyltransferase: TU94_21715.
(7) 5-O-(1-Carboxyvinyl)-3-phosphoshikimate <=> Chorismate. 5-O-(1-Carboxyvinyl)-3-phosphoshikimate <=> Chorismate + Orthophosphate (R01714, EC 4.2.3.5). Catalysed by chorismate synthase: TU94_06160.

Tryptophan biosynthesis, chorismate => tryptophan (module M00023, partly present)
(1) Chorismate <=> Anthranilate. Chorismate + Ammonia <=> Anthranilate + Pyruvate + H2O (R00985, EC 4.1.3.27). Catalysed by anthranilate synthase component I: TU94_08795. Alternatively: Chorismate + L-Glutamine <=> Anthranilate + Pyruvate + L-Glutamate (R00986, EC 4.1.3.27). Catalysed by anthranilate synthase component I: TU94_08795.
(2) Anthranilate <=> N-(5-Phospho-D-ribosyl)anthranilate. N-(5-Phospho-D-ribosyl)anthranilate + Diphosphate <=> Anthranilate + 5-Phospho-alpha-D-ribose 1-diphosphate (R01073, EC 2.4.2.18). Catalysed by anthranilate phosphoribosyltransferase: TU94_09325.
(3) N-(5-Phospho-D-ribosyl)anthranilate <=> 1-(2-Carboxyphenylamino)-1-deoxy-D-ribulose 5-phosphate (R03509, EC 5.3.1.24). Catalysed by phosphoribosyl isomerase A: TU94_08820.
(4) 1-(2-Carboxyphenylamino)-1-deoxy-D-ribulose 5-phosphate <=> Indoleglycerol phosphate. 1-(2-Carboxyphenylamino)-1-deoxy-D-ribulose 5-phosphate <=> Indoleglycerol phosphate + CO2 + H2O (R03508, EC 4.1.1.48). Catalysed by indole-3-glycerol phosphate synthase: TU94_08775.
(5) Indoleglycerol phosphate <=> L-Tryptophan. L-Serine + Indoleglycerol phosphate <=> L-Tryptophan + D-Glyceraldehyde 3-phosphate + H2O (R02722, EC 4.2.1.20). Catalysed by tryptophan synthase alpha chain: TU94_08765; tryptophan synthase beta chain: TU94_08770.
